coenzyme A biosynthesis I (prokaryotic) in an organism or community that the file does not name
Subsystem of Rpom_0 (C-CoMP-STC/rpom-fba), a genome-scale metabolic model of an organism or community that the file does not name. It holds 4 reactions and 4 genes.
The model file names no subsystems; reactions are grouped by the subsystem or pathway that their identifiers have in BiGG, VMH, KEGG or MetaCyc, so a group may be only a fragment of its pathway.

- (R)-4'-phosphopantothenate + CTP + L-cysteine -> CMP + diphosphate + H+ + (R)-4'-phosphopantothenoyl-L-cysteine in the cytosol. phosphopantothenate-cysteine ligase (EC 6.3.2.5), encoded by x(364).
- H+ + (R)-4'-phosphopantothenoyl-L-cysteine -> CO2 + 4'-phosphopantetheine in the cytosol. N-[(R)-4'-Phosphopantothenoyl]-L-cysteine carboxy-lyase (EC 4.1.1.36), encoded by x(364).
- ATP + 4'-phosphopantetheine + H+ -> 3'-dephospho-CoA + diphosphate in the cytosol. ATP:pantetheine-4'-phosphate adenylyltransferase (EC 2.7.7.3), encoded by x(583).
- ATP + 3'-dephospho-CoA -> ADP + CoA + H+ in the cytosol. ATP:dephospho-CoA 3'-phosphotransferase (EC 2.7.1.24), encoded by x(502).

Genes: x, 502, 364, 583